m-cresol degradation in an organism or community that the file does not name
Subsystem of filtered-Reactions.tbl (DriesClose/Validation-PaRMMoSaHN), a genome-scale metabolic model of an organism or community that the file does not name. It holds 8 reactions and 3 genes.

reaction | equation | compartment | EC | gene rule | PMID
4-Hydroxybenzaldehyde:NADP+ oxidoreductase | H2O + NADP + p-Hydroxybenzaldehyde ⇌ 2 H+ + NADPH + 4-Hydroxybenzoate | cytosol | 1.2.1.7 | BPNJPA_01710 or BPNJPA_01715 or BPNJPA_14555 | -
benzaldehyde:NADP+ oxidoreductase | H2O + NADP + Benzaldehyde ⇌ 2 H+ + NADPH + Benzoate | cytosol | 1.2.1.7 | BPNJPA_01710 or BPNJPA_01715 or BPNJPA_14555 | -
p-Methylbenzaldehyde:NADP+ oxidoreductase | H2O + NADP + p-Tolualdehyde ⇌ 2 H+ + NADPH + Toluate | cytosol | 1.2.1.7 | BPNJPA_01710 or BPNJPA_01715 or BPNJPA_14555 | -
Benzaldehyde dehydrogenase | H2O + NAD + p-Tolualdehyde ⇌ 2 H+ + NADH + Toluate | cytosol | 1.2.1.7 | BPNJPA_01710 or BPNJPA_01715 or BPNJPA_14555 | -
rxn03934 | H2O + NADP + o-Tolualdehyde ⇌ 2 H+ + NADPH + o-Toluate | cytosol | 1.2.1.7 | BPNJPA_01710 or BPNJPA_01715 or BPNJPA_14555 | -
rxn03935 | H2O + NADP + m-Tolualdehyde ⇌ 2 H+ + NADPH + m-toluate | cytosol | 1.2.1.7 | BPNJPA_01710 or BPNJPA_01715 or BPNJPA_14555 | -
Benzaldehyde dehydrogenase | H2O + NAD + m-Tolualdehyde ⇌ 2 H+ + NADH + m-toluate | cytosol | 1.2.1.7 | BPNJPA_01710 or BPNJPA_01715 or BPNJPA_14555 | -
3-hydroxybenzaldehyde:NADP+ oxidoreductase | H2O + NADP + 3-Hydroxybenzaldehyde ⇌ 2 H+ + NADPH + 3-Hydroxybenzoate | cytosol | 1.2.1.7 | BPNJPA_01710 or BPNJPA_01715 or BPNJPA_14555 | -

Genes: BPNJPA_01710, BPNJPA_01715, BPNJPA_14555